De Novo Triacylglycerol Biosynthesis TG(8:0/16:0/i-14:0) (SMP0102829, PW103869)

Organism: Mus musculus
Category: Metabolite Pathway / Metabolic
Propagated by homology from SMP0037243

Description
A triglyceride (TG, triacylglycerol, TAG, or triacylglyceride) is an ester derived from glycerol and three fatty acids. Triglycerides are the main constituents of body fat in humans and other animals, as well as vegetable fat. They are also present in the blood to enable the bidirectional transference of adipose fat and blood glucose from the liver, and are a major component of human skin oils (Wikipedia). De novo biosynthesis of triglycerides is also known as the phosphatidic acid pathway, and it is mainly associated with the liver and adipose tissue. All membrane-localized enzymes are coloured dark green in the image. First, dihydroxyacetone phosphate (or glycerone phosphate) from glycolysis is used by the cytosolic enzyme glycerol-3-phosphate dehydrogenase [NAD(+)] to synthesize sn-glycerol 3-phosphate. Second, the mitochondrial outer membrane enzyme glycerol-3-phosphate acyltransferase esterifies an acyl-group to the sn-1 position of sn-glycerol 3-phosphate to form 1-acyl-sn-glycerol 3-phosphate (lysophosphatidic acid or LPA). The next three steps are localized to the endoplasmic reticulum membrane. The enzyme 1-acyl-sn-glycerol-3-phosphate acyltransferase converts LPA into phosphatidic acid (1,2-diacyl-sn-glycerol 3-phosphate) by esterifying an acyl-group to the sn-2 position of the glycerol backbone. Next, magnesium-dependent phosphatidate phosphatase catalyzes the conversion of phosphatidic acid into diacylglycerol. Last, the enzyme diacylglycerol O-acyltransferase synthesizes triacylglycerol from diacylglycerol and a fatty acyl-CoA.

Proteins
Diacylglycerol O-acyltransferase 1 (Dgat1, Q9Z2A7); Glycerol-3-phosphate acyltransferase 1, mitochondrial (Gpam, Q61586); Phosphatidate phosphatase LPIN1 (Lpin1, Q91ZP3); 1-acyl-sn-glycerol-3-phosphate acyltransferase beta (Agpat2, Q8K3K7); Glycerol-3-phosphate dehydrogenase [NAD(+)], cytoplasmic (Gpd1, P13707)

Metabolites
Coenzyme A; DG(8:0/16:0/0:0); Dihydroxyacetone phosphate; Glycerol 3-phosphate; Hydrogen Ion; Isotetradecanoyl-CoA; LPA(8:0/0:0); NAD; NADH; Octanoyl-CoA; PA(8:0/16:0); Palmityl-CoA; Phosphate; TG(8:0/16:0/i-14:0); Water

Steps
1. NADH + Dihydroxyacetone phosphate + Hydrogen Ion => NAD + Glycerol 3-phosphate; catalyst: Glycerol-3-phosphate dehydrogenase [NAD(+)], cytoplasmic (Gpd1)
2. Octanoyl-CoA + Glycerol 3-phosphate => Coenzyme A + LPA(8:0/0:0); catalyst: Glycerol-3-phosphate acyltransferase 1, mitochondrial (Gpam)
3. Transport: LPA(8:0/0:0) [Mitochondrial Outer Membrane] => LPA(8:0/0:0) [Endoplasmic Reticulum Membrane]
4. LPA(8:0/0:0) + Palmityl-CoA => Coenzyme A + PA(8:0/16:0); catalyst: 1-acyl-sn-glycerol-3-phosphate acyltransferase beta (Agpat2)
5. Water + PA(8:0/16:0) => DG(8:0/16:0/0:0) + Phosphate; catalyst: Phosphatidate phosphatase LPIN1 (Lpin1)
6. Isotetradecanoyl-CoA + DG(8:0/16:0/0:0) => Coenzyme A + TG(8:0/16:0/i-14:0); catalyst: Diacylglycerol O-acyltransferase 1 (Dgat1)

Linked pathways
Glycolysis via Dihydroxyacetone phosphate

References
PMID 8944226, PMID 3027100, PMID 3755721, PMID 3015943, PMID 11792863, PMID 11138012, PMID 16141072